A KEGG organism pathway
Organism: Hymenobacter sp. DG25A (Prokaryotes > Bacteria > Bacteroidota > Hymenobacter)
Projected from a reference pathway through KEGG orthologs, so not all of it need apply to this organism.

[Reaction sequence 1]
Step 1: 5-Phospho-alpha-D-ribose 1-diphosphate <=> 1-(5-Phospho-D-ribosyl)-ATP. 1-(5-Phospho-D-ribosyl)-ATP + Diphosphate <=> ATP + 5-Phospho-alpha-D-ribose 1-diphosphate (R01071, EC 2.4.2.17). Catalysed by ATP phosphoribosyltransferase: AM218_06260.
Step 2: 1-(5-Phospho-D-ribosyl)-ATP => Phosphoribosyl-AMP. 1-(5-Phospho-D-ribosyl)-ATP + H2O <=> Phosphoribosyl-AMP + Diphosphate (R04035, EC 3.6.1.31). Catalysed by phosphoribosyl-AMP cyclohydrolase / phosphoribosyl-ATP pyrophosphohydrolase: AM218_06225.
Step 3: Phosphoribosyl-AMP => 5-(5-Phospho-D-ribosylaminoformimino)-1-(5-phosphoribosyl)-imidazole-4-carboxamide. Phosphoribosyl-AMP + H2O <=> 5-(5-Phospho-D-ribosylaminoformimino)-1-(5-phosphoribosyl)-imidazole-4-carboxamide (R04037, EC 3.5.4.19). Catalysed by phosphoribosyl-AMP cyclohydrolase / phosphoribosyl-ATP pyrophosphohydrolase: AM218_06225.
Step 4: 5-(5-Phospho-D-ribosylaminoformimino)-1-(5-phosphoribosyl)-imidazole-4-carboxamide <=> N-(5'-Phospho-D-1'-ribulosylformimino)-5-amino-1-(5''-phospho-D-ribosyl)-4-imidazolecarboxamide (R04640, EC 5.3.1.16). Catalysed by phosphoribosylformimino-5-aminoimidazole carboxamide ribotide isomerase: AM218_06235.
Step 5: N-(5'-Phospho-D-1'-ribulosylformimino)-5-amino-1-(5''-phospho-D-ribosyl)-4-imidazolecarboxamide => D-erythro-1-(Imidazol-4-yl)glycerol 3-phosphate. N-(5'-Phospho-D-1'-ribulosylformimino)-5-amino-1-(5''-phospho-D-ribosyl)-4-imidazolecarboxamide + L-Glutamine <=> D-erythro-1-(Imidazol-4-yl)glycerol 3-phosphate + 1-(5'-Phosphoribosyl)-5-amino-4-imidazolecarboxamide + L-Glutamate (R04558, EC 4.3.2.10). Catalysed by imidazole glycerol-phosphate synthase subunit HisF: AM218_06230; imidazole glycerol-phosphate synthase subunit HisH: hisH (AM218_06240).
Step 6: D-erythro-1-(Imidazol-4-yl)glycerol 3-phosphate => 3-(Imidazol-4-yl)-2-oxopropyl phosphate. D-erythro-1-(Imidazol-4-yl)glycerol 3-phosphate <=> 3-(Imidazol-4-yl)-2-oxopropyl phosphate + H2O (R03457, EC 4.2.1.19). Catalysed by imidazoleglycerol-phosphate dehydratase / histidinol-phosphatase: AM218_06245.
Step 7: 3-(Imidazol-4-yl)-2-oxopropyl phosphate <=> L-Histidinol phosphate. L-Histidinol phosphate + 2-Oxoglutarate <=> 3-(Imidazol-4-yl)-2-oxopropyl phosphate + L-Glutamate (R03243, EC 2.6.1.9). Catalysed by histidinol-phosphate aminotransferase: AM218_06250.
Step 8: L-Histidinol phosphate => L-Histidinol. L-Histidinol phosphate + H2O <=> L-Histidinol + Orthophosphate (R03013, EC 3.1.3.15). Catalysed by imidazoleglycerol-phosphate dehydratase / histidinol-phosphatase: AM218_06245.
Step 9: L-Histidinol => L-Histidinal. L-Histidinol + NAD+ <=> L-Histidinal + NADH + H+ (R03012, EC 1.1.1.23). Catalysed by histidinol dehydrogenase: AM218_06255.
Step 10: L-Histidinal => L-Histidine. L-Histidinal + H2O + NAD+ <=> L-Histidine + NADH + H+ (R01163, EC 1.1.1.23). Catalysed by histidinol dehydrogenase: AM218_06255.

[Reaction sequence 2 (genes listed for only part of it)]
Step 1: L-Histidine => Urocanate. L-Histidine <=> Urocanate + Ammonia (R01168, EC 4.3.1.3). Catalysed by histidine ammonia-lyase: AM218_07715.
Step 2: Urocanate => 4-Imidazolone-5-propanoate. 4-Imidazolone-5-propanoate <=> Urocanate + H2O (R02914, EC 4.2.1.49). Catalysed by urocanate hydratase: AM218_04020.
Step 3: 4-Imidazolone-5-propanoate => N-Formimino-L-glutamate. 4-Imidazolone-5-propanoate + H2O <=> N-Formimino-L-glutamate (R02288, EC 3.5.2.7). Catalysed by imidazolonepropionase: AM218_04160.
Step 4: N-Formimino-L-glutamate => N-Formyl-L-glutamate. Reaction R02286. No gene is listed for this step.
Step 5: N-Formyl-L-glutamate => L-Glutamate. Reaction R00525. No gene is listed for this step.

[Further reactions]
  L-Histidine => Hercynine. L-Histidine + 3 S-Adenosyl-L-methionine + H+ <=> Hercynine + 3 S-Adenosyl-L-homocysteine (R01169, EC 2.1.1.44). Catalysed by L-histidine Nalpha-methyltransferase: AM218_04215.
  Imidazole-4-acetaldehyde => Imidazole-4-acetate. Imidazole-4-acetaldehyde + NAD+ + H2O <=> Imidazole-4-acetate + NADH + H+ (R04065, EC 1.2.1.3). Catalysed by aldehyde dehydrogenase (NAD+): AM218_15905.

Name of this pathway: Histidine metabolism - Hymenobacter sp. DG25A
KEGG pathway hye00340
Class: Metabolism > Amino acid metabolism

[Modules complete in this genome]
  Histidine biosynthesis, PRPP => histidine (M00026)
